Carbon metabolism - Achromobacter mucicolens
KEGG pathway amui01200
Organism: Achromobacter mucicolens (Prokaryotes > Bacteria > Betaproteobacteria > Achromobacter)
Derived from the reference map by orthology, which does not show that the pathway is active here.
Only part of this genome's gene assignments is listed here.
Class: Pathway map

## Glycolysis, core module involving three-carbon compounds (module M00002, complete in this genome)
1. Glycerone phosphate <=> D-Glyceraldehyde 3-phosphate. D-Glyceraldehyde 3-phosphate <=> Glycerone phosphate (R01015, EC 5.3.1.1). Catalysed by triosephosphate isomerase (TIM): tpiA (PE062_02205).
2. D-Glyceraldehyde 3-phosphate <=> 3-Phospho-D-glyceroyl phosphate. D-Glyceraldehyde 3-phosphate + Orthophosphate + NAD+ <=> 3-Phospho-D-glyceroyl phosphate + NADH + H+ (R01061, EC 1.2.1.12). Catalysed by glyceraldehyde 3-phosphate dehydrogenase (phosphorylating): gap (PE062_17095).
3. 3-Phospho-D-glyceroyl phosphate <=> 3-Phospho-D-glycerate. Reaction R01512.
4. 3-Phospho-D-glycerate <=> 2-Phospho-D-glycerate. 2-Phospho-D-glycerate <=> 3-Phospho-D-glycerate (R01518, EC 5.4.2.11). Catalysed by 2,3-bisphosphoglycerate-dependent phosphoglycerate mutase: gpmA (PE062_21915); 2,3-bisphosphoglycerate-dependent phosphoglycerate mutase: PE062_16635.
5. 2-Phospho-D-glycerate <=> Phosphoenolpyruvate. 2-Phospho-D-glycerate <=> Phosphoenolpyruvate + H2O (R00658, EC 4.2.1.11). Catalysed by enolase 1/2/3: eno (PE062_03290).
6. Phosphoenolpyruvate => Pyruvate. ATP + Pyruvate <=> ADP + Phosphoenolpyruvate (R00200, EC 2.7.1.40). Catalysed by pyruvate kinase: pyk (PE062_00870).

## Pentose phosphate pathway, non-oxidative phase, fructose-6P => ribose-5P (module M00007, complete in this genome)
1. D-Fructose 6-phosphate + D-Glyceraldehyde 3-phosphate <=> D-Erythrose 4-phosphate + D-Xylulose 5-phosphate (R01067, EC 2.2.1.1). Catalysed by transketolase: PE062_16340.
2. D-Erythrose 4-phosphate + D-Fructose 6-phosphate <=> Sedoheptulose 7-phosphate + D-Glyceraldehyde 3-phosphate. Sedoheptulose 7-phosphate + D-Glyceraldehyde 3-phosphate <=> D-Erythrose 4-phosphate + D-Fructose 6-phosphate (R08575, EC 2.2.1.2). Catalysed by transaldolase: tal (PE062_16655).
3. Sedoheptulose 7-phosphate + D-Glyceraldehyde 3-phosphate <=> D-Ribose 5-phosphate + D-Xylulose 5-phosphate (R01641, EC 2.2.1.1). Catalysed by transketolase: PE062_16340.
4. D-Xylulose 5-phosphate <=> D-Ribulose 5-phosphate. D-Ribulose 5-phosphate <=> D-Xylulose 5-phosphate (R01529, EC 5.1.3.1). Catalysed by ribulose-phosphate 3-epimerase: rpe (PE062_25725).
5. D-Ribulose 5-phosphate <=> D-Ribose 5-phosphate. D-Ribose 5-phosphate <=> D-Ribulose 5-phosphate (R01056, EC 5.3.1.6). Catalysed by ribose 5-phosphate isomerase A: rpiA (PE062_04965).

## Methylcitrate cycle (module M00982, complete in this genome)
1. Oxaloacetate + Propanoyl-CoA <=> 2-Methylcitrate. 2-Methylcitrate + CoA <=> Propanoyl-CoA + Oxaloacetate + H2O (R00931, EC 2.3.3.5). Catalysed by 2-methylcitrate synthase: prpC (PE062_03355).
2. 2-Methylcitrate => 2-Methyl-trans-aconitate. 2-Methylcitrate <=> 2-Methyl-trans-aconitate + H2O (R11263, EC 4.2.1.117). Catalysed by 2-methylcitrate dehydratase (2-methyl-trans-aconitate forming): acnD (PE062_20320).
3. 2-Methyl-trans-aconitate <=> (Z)-But-2-ene-1,2,3-tricarboxylate (R11264, EC 5.3.3.-). Catalysed by 2-methylaconitate isomerase: prpF (PE062_20325).
4. (Z)-But-2-ene-1,2,3-tricarboxylate <=> (2S,3R)-3-Hydroxybutane-1,2,3-tricarboxylate. (2S,3R)-3-Hydroxybutane-1,2,3-tricarboxylate <=> (Z)-But-2-ene-1,2,3-tricarboxylate + H2O (R04425, EC 4.2.1.99). Catalysed by aconitate hydratase 2 / 2-methylisocitrate dehydratase: acnB (PE062_14195); aconitate hydratase A / 2-methylisocitrate dehydratase: acnA (PE062_14220), acnA (PE062_17955).
5. (2S,3R)-3-Hydroxybutane-1,2,3-tricarboxylate <=> Succinate. (2S,3R)-3-Hydroxybutane-1,2,3-tricarboxylate <=> Pyruvate + Succinate (R00409, EC 4.1.3.30). Catalysed by isocitrate/methylisocitrate lyase: aceA (PE062_13940); methylisocitrate lyase: prpB (PE062_03360).
6. Succinate <=> Fumarate. Quinone + Succinate <=> Hydroquinone + Fumarate (R02164, EC 1.3.5.1). Catalysed by succinate dehydrogenase flavoprotein subunit: sdhA (PE062_03385); succinate dehydrogenase cytochrome b subunit: sdhC (PE062_03375); succinate dehydrogenase membrane anchor subunit: sdhD (PE062_03380); succinate dehydrogenase subunit D: PE062_18590.
7. Fumarate <=> (S)-Malate. (S)-Malate <=> Fumarate + H2O (R01082, EC 4.2.1.2). Catalysed by fumarate hydratase, class II: fumC (PE062_01085).
8. (S)-Malate => Oxaloacetate. Reaction R00342 or R00361.

## Glycine cleavage system (module M00621, complete in this genome)
1. Glycine + Lipoylprotein <=> [Protein]-S8-aminomethyldihydrolipoyllysine + CO2 (R03425, EC 1.4.4.2). Catalysed by glycine cleavage system P protein (glycine dehydrogenase): gcvP (PE062_19895).
2. [Protein]-S8-aminomethyldihydrolipoyllysine + Tetrahydrofolate <=> Dihydrolipoylprotein + 5,10-Methylenetetrahydrofolate + Ammonia (R04125, EC 2.1.2.10). Catalysed by glycine cleavage system T protein (aminomethyltransferase): gcvT (PE062_19905).
3. Dihydrolipoylprotein => Lipoylprotein. Dihydrolipoylprotein + NAD+ <=> Lipoylprotein + NADH + H+ (R03815, EC 1.8.1.4). Catalysed by dihydrolipoyl dehydrogenase: PE062_09010, lpdA (PE062_21330).
4. From the substrate of step 2: Glycine + Tetrahydrofolate => Ammonia + 5,10-Methylenetetrahydrofolate. Glycine + Tetrahydrofolate + NAD+ <=> 5,10-Methylenetetrahydrofolate + Ammonia + CO2 + NADH + H+ (R01221, EC 1.4.1.27). Catalysed by glycine cleavage system P protein (glycine dehydrogenase): gcvP; dihydrolipoyl dehydrogenase: PE062_09010, lpdA; glycine cleavage system T protein (aminomethyltransferase): gcvT; glycine cleavage system H protein: gcvH (PE062_19900).

## Glyoxylate cycle (module M00012, complete in this genome)
1. Acetyl-CoA + Oxaloacetate <=> Citrate. Citrate + CoA <=> Acetyl-CoA + H2O + Oxaloacetate (R00351, EC 2.3.3.5). Catalysed by 2-methylcitrate synthase: prpC.
2. Citrate => cis-Aconitate. Citrate <=> cis-Aconitate + H2O (R01325, EC 4.2.1.3). Catalysed by aconitate hydratase 2 / 2-methylisocitrate dehydratase: acnB; aconitate hydratase A / 2-methylisocitrate dehydratase: acnA.
3. cis-Aconitate => Isocitrate. Isocitrate <=> cis-Aconitate + H2O (R01900, EC 4.2.1.3). Catalysed by aconitate hydratase 2 / 2-methylisocitrate dehydratase: acnB; aconitate hydratase A / 2-methylisocitrate dehydratase: acnA.
4. Isocitrate => Glyoxylate. Isocitrate <=> Succinate + Glyoxylate (R00479, EC 4.1.3.1). Catalysed by isocitrate/methylisocitrate lyase: aceA.
5. Acetyl-CoA + Glyoxylate <=> (S)-Malate. (S)-Malate + CoA <=> Acetyl-CoA + H2O + Glyoxylate (R00472, EC 2.3.3.9). Catalysed by malate synthase: PE062_23105.
6. (S)-Malate <=> Oxaloacetate. Reaction R00342.

## Reductive pentose phosphate cycle (Calvin cycle) (module M00165, partly present)
1. CO2 + D-Ribulose 1,5-bisphosphate => 3-Phospho-D-glycerate. Reaction R00024.
2. 3-Phospho-D-glycerate <=> 3-Phospho-D-glyceroyl phosphate. Reaction R01512.
3. 3-Phospho-D-glyceroyl phosphate <=> D-Glyceraldehyde 3-phosphate. Reaction R01061 (gap), as in step 2 of module M00002.
4. D-Glyceraldehyde 3-phosphate <=> Glycerone phosphate. Reaction R01015 (tpiA), as in step 1 of module M00002.
5. D-Glyceraldehyde 3-phosphate + Glycerone phosphate <=> D-Fructose 1,6-bisphosphate. D-Fructose 1,6-bisphosphate <=> Glycerone phosphate + D-Glyceraldehyde 3-phosphate (R01068, EC 4.1.2.13). Catalysed by fructose-bisphosphate aldolase, class II: fba (PE062_16930).
6. D-Fructose 1,6-bisphosphate => D-Fructose 6-phosphate. D-Fructose 1,6-bisphosphate + H2O <=> D-Fructose 6-phosphate + Orthophosphate (R00762, EC 3.1.3.11). Catalysed by fructose-1,6-bisphosphatase I: PE062_04545.
7. D-Fructose 6-phosphate + D-Glyceraldehyde 3-phosphate <=> D-Erythrose 4-phosphate + D-Xylulose 5-phosphate. Reaction R01067 (PE062_16340), as in step 1 of module M00007.
8. D-Erythrose 4-phosphate + Glycerone phosphate => Sedoheptulose 1,7-bisphosphate. Sedoheptulose 1,7-bisphosphate <=> Glycerone phosphate + D-Erythrose 4-phosphate (R01829, EC 4.1.2.13). Catalysed by fructose-bisphosphate aldolase, class II: fba.
9. From the product of step 7: D-Erythrose 4-phosphate + D-Fructose 6-phosphate <=> Sedoheptulose 7-phosphate + D-Glyceraldehyde 3-phosphate. Reaction R08575 (tal), as in step 2 of module M00007.
10. From the product of step 8: Sedoheptulose 1,7-bisphosphate => Sedoheptulose 7-phosphate. Reaction R01845.
11. Sedoheptulose 7-phosphate + D-Glyceraldehyde 3-phosphate <=> D-Ribose 5-phosphate + D-Xylulose 5-phosphate. Reaction R01641 (PE062_16340), as in step 3 of module M00007.
12. D-Ribose 5-phosphate <=> D-Ribulose 5-phosphate. Reaction R01056 (rpiA), as in step 5 of module M00007.
13. From the product of step 11: D-Xylulose 5-phosphate <=> D-Ribulose 5-phosphate. Reaction R01529 (rpe), as in step 4 of module M00007.
14. D-Ribulose 5-phosphate => D-Ribulose 1,5-bisphosphate. Reaction R01523.

## Pentose phosphate pathway (Pentose phosphate cycle) (module M00004, partly present)
1. beta-D-Glucose 6-phosphate => D-Glucono-1,5-lactone 6-phosphate. Reaction R02736 or R10907.
2. D-Glucono-1,5-lactone 6-phosphate => 6-Phospho-D-gluconate. D-Glucono-1,5-lactone 6-phosphate + H2O <=> 6-Phospho-D-gluconate (R02035, EC 3.1.1.31). Catalysed by 6-phosphogluconolactonase: PE062_17965.
3. 6-Phospho-D-gluconate => D-Ribulose 5-phosphate. Reaction R01528 or R10221.
4. D-Ribulose 5-phosphate <=> D-Xylulose 5-phosphate. Reaction R01529 (rpe), as in step 4 of module M00007.
5. From the product of step 3: D-Ribulose 5-phosphate <=> D-Ribose 5-phosphate. Reaction R01056 (rpiA), as in step 5 of module M00007.
6. D-Ribose 5-phosphate + D-Xylulose 5-phosphate <=> Sedoheptulose 7-phosphate + D-Glyceraldehyde 3-phosphate. Reaction R01641 (PE062_16340), as in step 3 of module M00007.
7. Sedoheptulose 7-phosphate + D-Glyceraldehyde 3-phosphate <=> D-Erythrose 4-phosphate + D-Fructose 6-phosphate. Reaction R08575 (tal), as in step 2 of module M00007.
8. D-Erythrose 4-phosphate + D-Xylulose 5-phosphate <=> D-Fructose 6-phosphate + D-Glyceraldehyde 3-phosphate. Reaction R01067 (PE062_16340), as in step 1 of module M00007.
9. D-Fructose 6-phosphate <=> alpha-D-Glucose 6-phosphate. alpha-D-Glucose 6-phosphate <=> D-Fructose 6-phosphate (R13199, EC 5.3.1.9). Catalysed by glucose-6-phosphate isomerase: pgi (PE062_14420), pgi (PE062_19765).
10. alpha-D-Glucose 6-phosphate <=> beta-D-Glucose 6-phosphate (R02739, EC 5.3.1.9). Catalysed by glucose-6-phosphate isomerase: pgi.

## Serine biosynthesis, glycerate-3P => serine (module M00020, partly present)
1. 3-Phospho-D-glycerate => 3-Phosphonooxypyruvate. Reaction R01513.
2. 3-Phosphonooxypyruvate => O-Phospho-L-serine. O-Phospho-L-serine + 2-Oxoglutarate <=> 3-Phosphonooxypyruvate + L-Glutamate (R04173, EC 2.6.1.52). Catalysed by phosphoserine aminotransferase: serC (PE062_03760).
3. O-Phospho-L-serine => L-Serine. O-Phospho-L-serine + H2O <=> L-Serine + Orthophosphate (R00582, EC 3.1.3.3). Catalysed by phosphoserine phosphatase: serB (PE062_02680).

## C4-dicarboxylic acid cycle, NADP - malic enzyme type (module M00172, partly present)
1. Phosphoenolpyruvate => Oxaloacetate. Orthophosphate + Oxaloacetate <=> H2O + Phosphoenolpyruvate + CO2 (R00345, EC 4.1.1.31). Catalysed by phosphoenolpyruvate carboxylase: ppc (PE062_21410).
2. Oxaloacetate <=> (S)-Malate. Reaction R00343.
3. (S)-Malate <=> Pyruvate + CO2. (S)-Malate + NADP+ <=> Pyruvate + CO2 + NADPH + H+ (R00216, EC 1.1.1.40). Catalysed by malate dehydrogenase (oxaloacetate-decarboxylating)(NADP+): PE062_03435.
4. Pyruvate => Phosphoenolpyruvate. Reaction R00206.

## Further reactions
- Acetyl-CoA => Malonyl-CoA. ATP + Acetyl-CoA + HCO3- <=> ADP + Orthophosphate + Malonyl-CoA (R00742, EC 6.4.1.2). Catalysed by acetyl-CoA carboxylase, biotin carboxylase subunit: accC (PE062_26700); acetyl-CoA carboxylase carboxyl transferase subunit beta: accD (PE062_02920); acetyl-CoA carboxylase biotin carboxyl carrier protein: accB (PE062_26695).
- 3-Hydroxypropionyl-CoA => Propenoyl-CoA. 3-Hydroxypropionyl-CoA <=> Propenoyl-CoA + H2O (R03045, EC 4.2.1.17). Catalysed by 3-hydroxyacyl-CoA dehydrogenase / enoyl-CoA hydratase / 3-hydroxybutyryl-CoA epimerase: PE062_14550.
- Crotonoyl-CoA <=> (S)-3-Hydroxybutanoyl-CoA. (S)-3-Hydroxybutanoyl-CoA <=> Crotonoyl-CoA + H2O (R03026, EC 4.2.1.17). Catalysed by 3-hydroxyacyl-CoA dehydrogenase / enoyl-CoA hydratase / 3-hydroxybutyryl-CoA epimerase: PE062_14550.
- (S)-3-Hydroxybutanoyl-CoA <=> Acetoacetyl-CoA. (S)-3-Hydroxybutanoyl-CoA + NAD+ <=> Acetoacetyl-CoA + NADH + H+ (R01975, EC 1.1.1.35). Catalysed by 3-hydroxyacyl-CoA dehydrogenase / enoyl-CoA hydratase / 3-hydroxybutyryl-CoA epimerase: PE062_14550; 3-hydroxyacyl-CoA dehydrogenase: PE062_11425.
- Acetoacetyl-CoA <=> Acetyl-CoA. 2 Acetyl-CoA <=> CoA + Acetoacetyl-CoA (R00238, EC 2.3.1.9). Catalysed by acetyl-CoA C-acetyltransferase: PE062_11430, PE062_14160, PE062_14545.
- Pyruvate => Phosphoenolpyruvate. ATP + Pyruvate + H2O <=> AMP + Phosphoenolpyruvate + Orthophosphate (R00199, EC 2.7.9.2). Catalysed by pyruvate, water dikinase: ppsA (PE062_07815).
- Succinate <=> Succinyl-CoA. ATP + Succinate + CoA <=> ADP + Orthophosphate + Succinyl-CoA (R00405, EC 6.2.1.5). Catalysed by succinyl-CoA synthetase alpha subunit: sucD (PE062_04455); succinyl-CoA synthetase beta subunit: sucC (PE062_04450).
- Acetoacetyl-CoA <=> (R)-3-Hydroxybutanoyl-CoA. (R)-3-Hydroxybutanoyl-CoA + NADP+ <=> Acetoacetyl-CoA + NADPH + H+ (R01977, EC 1.1.1.36). Catalysed by acetoacetyl-CoA reductase: PE062_03570, phbB (PE062_20050).
- Hydrogen peroxide => Oxygen. 2 Hydrogen peroxide <=> Oxygen + 2 H2O (R00009, EC 1.11.1.6). Catalysed by catalase: PE062_11180, PE062_23845.
- Glyoxylate + L-Glutamate => 2-Oxoglutarate + Glycine. Glycine + 2-Oxoglutarate <=> Glyoxylate + L-Glutamate (R00372, EC 2.6.1.44). Catalysed by alanine-glyoxylate transaminase / serine-glyoxylate transaminase / serine-pyruvate transaminase: PE062_06890, PE062_08415.
- Glyoxylate => Glycine. L-Alanine + Glyoxylate <=> Pyruvate + Glycine (R00369, EC 2.6.1.44). Catalysed by alanine-glyoxylate transaminase / serine-glyoxylate transaminase / serine-pyruvate transaminase: PE062_06890, PE062_08415.
- L-Serine + Glyoxylate <=> Hydroxypyruvate + Glycine (R00588, EC 2.6.1.45). Catalysed by alanine-glyoxylate transaminase / serine-glyoxylate transaminase / serine-pyruvate transaminase: PE062_06890, PE062_08415.
- Hydroxypyruvate => D-Glycerate. D-Glycerate + NAD+ <=> Hydroxypyruvate + NADH + H+ (R01388, EC 1.1.1.29). Catalysed by glycerate dehydrogenase: PE062_09885.
- 10-Formyltetrahydrofolate => 5,10-Methenyltetrahydrofolate. 5,10-Methenyltetrahydrofolate + H2O <=> 10-Formyltetrahydrofolate + H+ (R01655, EC 3.5.4.9). Catalysed by methylenetetrahydrofolate dehydrogenase (NADP+) / methenyltetrahydrofolate cyclohydrolase: folD (PE062_07245).
- 5,10-Methenyltetrahydrofolate => 5,10-Methylenetetrahydrofolate. 5,10-Methylenetetrahydrofolate + NADP+ <=> 5,10-Methenyltetrahydrofolate + NADPH (R01220, EC 1.5.1.5). Catalysed by methylenetetrahydrofolate dehydrogenase (NADP+) / methenyltetrahydrofolate cyclohydrolase: folD.
- 5,10-Methylenetetrahydrofolate => 5-Methyltetrahydrofolate. 5-Methyltetrahydrofolate + NAD+ <=> 5,10-Methylenetetrahydrofolate + NADH + H+ (R07168, EC 1.5.1.54). Catalysed by methylenetetrahydrofolate reductase (NADH): metF (PE062_22630).
- 3-Oxopropanoate => Acetyl-CoA. 3-Oxopropanoate + CoA + NAD+ <=> Acetyl-CoA + CO2 + NADH + H+ (R00705, EC 1.2.1.18, 1.2.1.27). Catalysed by malonate-semialdehyde dehydrogenase (acetylating) / methylmalonate-semialdehyde dehydrogenase: PE062_19850.
- 3-Oxopropanoate => Acetyl-CoA. 3-Oxopropanoate + CoA + NADP+ <=> Acetyl-CoA + CO2 + NADPH + H+ (R00706, EC 1.2.1.18). Catalysed by malonate-semialdehyde dehydrogenase (acetylating) / methylmalonate-semialdehyde dehydrogenase: PE062_19850.
- 2-Dehydro-3-deoxy-6-phospho-D-gluconate <=> D-Glyceraldehyde 3-phosphate + Pyruvate (R05605, EC 4.1.2.14). Catalysed by 2-dehydro-3-deoxyphosphogluconate aldolase / (4S)-4-hydroxy-2-oxoglutarate aldolase: PE062_01240.
- Citrate <=> Isocitrate (R01324, EC 4.2.1.3). Catalysed by aconitate hydratase 2 / 2-methylisocitrate dehydratase: acnB; aconitate hydratase A / 2-methylisocitrate dehydratase: acnA.
- 2-Oxoglutarate <=> L-Glutamate. L-Glutamate + NADP+ + H2O <=> 2-Oxoglutarate + Ammonia + NADPH + H+ (R00248, EC 1.4.1.3). Catalysed by glutamate dehydrogenase (NAD(P)+): PE062_07940.
- Pyruvate => Acetyl-CoA. Pyruvate + CoA + NAD+ <=> Acetyl-CoA + CO2 + NADH + H+ (R00209, EC 1.2.1.104). Catalysed by pyruvate dehydrogenase E1 component: mdeB (PE062_03440), aceE (PE062_07260); dihydrolipoyl dehydrogenase: PE062_09010, lpdA; pyruvate dehydrogenase E2 component (dihydrolipoyllysine-residue acetyltransferase): PE062_21325.
- Crotonoyl-CoA => Butanoyl-CoA. Butanoyl-CoA + NAD+ <=> Crotonoyl-CoA + NADH + H+ (R01171, EC 1.3.1.44). Catalysed by enoyl-[acyl-carrier protein] reductase / trans-2-enoyl-CoA reductase (NAD+): PE062_09045.
- (S)-3-Hydroxybutanoyl-CoA <=> Acetoacetyl-CoA. (S)-3-Hydroxybutanoyl-CoA + NADP+ <=> Acetoacetyl-CoA + NADPH + H+ (R01976, EC 1.1.1.157). Catalysed by 3-hydroxybutyryl-CoA dehydrogenase: PE062_06600, PE062_21415, PE062_25980.
- 2-Oxoglutarate => Succinyl-CoA. 2-Oxoglutarate + CoA + NAD+ <=> Succinyl-CoA + CO2 + NADH + H+ (R08549, EC 1.2.1.105). Catalysed by dihydrolipoyl dehydrogenase: PE062_09010, lpdA; 2-oxoglutarate dehydrogenase E2 component (dihydrolipoamide succinyltransferase): odhB (PE062_03490).
- alpha-D-Glucose 6-phosphate <=> beta-D-Fructose 6-phosphate (R02740, EC 5.3.1.9). Catalysed by glucose-6-phosphate isomerase: pgi.
- L-Serine => Ammonia + Pyruvate. L-Serine <=> Pyruvate + Ammonia (R00220, EC 4.3.1.17, 4.3.1.19). Catalysed by L-serine dehydratase: PE062_04165; threonine dehydratase: ilvA (PE062_10485), ilvA (PE062_22105).
- Formate => CO2. Formate + NAD+ <=> H+ + CO2 + NADH (R00519, EC 1.17.1.9). Catalysed by formate dehydrogenase major subunit: fdhF (PE062_17395), fdnG (PE062_25610); formate dehydrogenase iron-sulfur subunit: fdxH (PE062_25615); formate dehydrogenase subunit gamma: PE062_17385, PE062_25620.
- Formaldehyde => Formate. S-Formylglutathione + H2O <=> Formate + Glutathione (R00527, EC 3.1.2.12). Catalysed by S-formylglutathione hydrolase: fghA (PE062_24845).
- Formamide => Formate + Ammonia. Formamide + H2O <=> Formate + Ammonia (R00524, EC 3.5.1.49). Catalysed by formamidase: PE062_25160.
- D-Glucono-1,5-lactone => D-Gluconic acid. D-Glucono-1,5-lactone + H2O <=> D-Gluconic acid (R01519, EC 3.1.1.17). Catalysed by gluconolactonase: PE062_18505.

## Modules complete in this genome
- Citrate cycle, first carbon oxidation, oxaloacetate => 2-oxoglutarate (M00010)
- Citrate cycle, second carbon oxidation, 2-oxoglutarate => oxaloacetate (M00011)
- Glyoxylate cycle (M00012)
- Glycolysis, core module involving three-carbon compounds (M00002)
- Pentose phosphate pathway, non-oxidative phase, fructose-6P => ribose-5P (M00007)
- Glycine cleavage system (M00621)
- Pyruvate oxidation, pyruvate => acetyl-CoA (M00307)
- Methylcitrate cycle (M00982)
